KBase model GCF_000144645.1: Inorganic Ion Transport and Metabolism
Organism: Thermosediminibacter oceani DSM 16646
7 reactions and 13 genes.
The model file names no subsystems; reactions are grouped by the subsystem or pathway that their identifiers have in BiGG, VMH, KEGG or MetaCyc, so a group may be only a fragment of its pathway.

1. Cadmium-translocating P-type ATPase (rxn05516_c0), EC 3.6.3.3, 3.6.3.46, 3.A.3.-.-
   H2O [cytosol] + ATP [cytosol] + Cd2+ [cytosol] → ADP [cytosol] + Phosphate [cytosol] + H+ [cytosol] + Cd2+ [extracellular space]
   Genes: TOCE_RS03615 and TOCE_RS08665

2. iron (II) transport via ABC system (rxn05555_c0)
   H2O [cytosol] + ATP [cytosol] + Fe2+ [extracellular space] → ADP [cytosol] + Phosphate [cytosol] + H+ [cytosol] + Fe2+ [cytosol]
   Genes: TOCE_RS08600 and TOCE_RS00890 and TOCE_RS00895

3. phosphate-transporting ATPase (rxn05145_c0), EC 3.6.3.27, 3.A.1.7.-, 7.3.2.1
   H2O [cytosol] + ATP [cytosol] + Phosphate [extracellular space] ⇌ ADP [cytosol] + 2 Phosphate [cytosol] + H+ [cytosol]
   Genes: TOCE_RS01840 and TOCE_RS04825 and TOCE_RS01835 and TOCE_RS01825 and TOCE_RS01830

4. zinc transport via ABC system (rxn05150_c0), EC 3.A.1.15.-, 7.2.2.s
   H2O [cytosol] + ATP [cytosol] + Zn2+ [extracellular space] → ADP [cytosol] + Phosphate [cytosol] + Zn2+ [cytosol] + H+ [cytosol]
   Genes: TOCE_RS00325 and TOCE_RS00315 and TOCE_RS00320

5. ATP phosphohydrolase (ferric-ion-transporting) (rxn05195_c0), EC 3.6.3.30, 7.2.2.e
   H2O [cytosol] + ATP [cytosol] + fe3 [extracellular space] → ADP [cytosol] + Phosphate [cytosol] + H+ [cytosol] + fe3 [cytosol]

6. Mercury (Hg+2) ABC transporter (rxn10343_c0)
   H2O [cytosol] + ATP [cytosol] + Hg2+ [cytosol] → ADP [cytosol] + Phosphate [cytosol] + H+ [cytosol] + Hg2+ [extracellular space]
   Genes: TOCE_RS03615 and TOCE_RS08665

7. Hydrogen sulfide oxidation (rxn08688_c0)
   Sulfate + H+ → 2 O2 + H2S  (cytosol)